A KEGG organism pathway
Organism: Bacillus subtilis subsp. natto BEST195 (Prokaryotes > Bacteria > Bacilli > Bacillus)
Genes are placed on KEGG's reference pathway by orthology. The organism may not use every step.

## Reactions
* 4-Methylcatechol => 2-Hydroxy-5-methyl-cis,cis-muconic semialdehyde. 4-Methylcatechol + Oxygen <=> 2-Hydroxy-5-methyl-cis,cis-muconic semialdehyde (R05295, EC 1.13.11.2). Catalysed by catechol 2,3-dioxygenase: yfiE (BSNT_07204).
* 2-Hydroxy-5-methyl-cis,cis-muconate <=> 2-Oxo-5-methyl-cis-muconate (R05389, EC 5.3.2.6). Catalysed by 4-oxalocrotonate tautomerase: ywhB (BSNT_10411).
* 2,3-Dihydroxytoluene => 2-Hydroxy-6-keto-2,4-heptadienoate. 2,3-Dihydroxytoluene + Oxygen <=> 2-Hydroxy-6-keto-2,4-heptadienoate (R04089, EC 1.13.11.2). Catalysed by catechol 2,3-dioxygenase: yfiE.

Name of this pathway: Xylene degradation - Bacillus subtilis subsp. natto BEST195
KEGG pathway bso00622
Class: Metabolism > Xenobiotics biodegradation and metabolism
